Pathway: Starch and sucrose metabolism - Winogradskyella sp. J14-2
KEGG pathway wij00500
Organism: Winogradskyella sp. J14-2 (Prokaryotes > Bacteria > Bacteroidota > Winogradskyella)
Derived from the reference map by orthology, which does not show that the pathway is active here.
Class: Metabolism > Carbohydrate metabolism

Glycogen biosynthesis, glucose-1P => glycogen/starch (module M00854, complete in this genome):
1. D-Glucose 1-phosphate => UDP-glucose. Reaction R00289. No gene is listed for this step.
2. UDP-glucose => Amylose. Reaction R00292. No gene is listed for this step.
3. From the substrate of step 1: D-Glucose 1-phosphate => ADP-glucose. ATP + D-Glucose 1-phosphate <=> Diphosphate + ADP-glucose (R00948, EC 2.7.7.27). Catalysed by glucose-1-phosphate adenylyltransferase: BWZ20_01135.
4. ADP-glucose => Amylose. ADP-glucose + Amylose <=> ADP + Amylose (R02421, EC 2.4.1.21). Catalysed by starch synthase: BWZ20_10175.
5. Amylose <=> Starch (R02110, EC 2.4.1.18). Catalysed by 1,4-alpha-glucan branching enzyme: BWZ20_01150.

Further reactions:
- D-Glucose 1-phosphate <=> D-Glucose 6-phosphate (R08639, EC 5.4.2.2). Catalysed by phosphoglucomutase: BWZ20_14040.
- beta-D-Glucose 1-phosphate <=> D-Glucose 6-phosphate (R11310, EC 5.4.2.6). Catalysed by beta-phosphoglucomutase: BWZ20_06920.
- D-Glucose 6-phosphate <=> D-Fructose 6-phosphate (R00771, EC 5.3.1.9). Catalysed by glucose-6-phosphate isomerase: BWZ20_10315.
- D-Glucose 1-phosphate + ADP-glucose => alpha-Maltose 1-phosphate. ADP-glucose + D-Glucose 1-phosphate <=> ADP + alpha-Maltose 1-phosphate (R11530, EC 2.4.1.342). Catalysed by alpha-maltose-1-phosphate synthase: BWZ20_01130.
- alpha-Maltose 1-phosphate => Amylose. alpha-Maltose 1-phosphate + Amylose(n) <=> Orthophosphate + Amylose(n+2) (R09994, EC 2.4.99.16). Catalysed by starch synthase (maltosyl-transferring): BWZ20_01140.
- Cellobiose => D-Glucose. Cellobiose + H2O <=> 2 D-Glucose (R00306, EC 3.2.1.21). Catalysed by beta-glucosidase: BWZ20_07965, BWZ20_14375, BWZ20_14380.
- Cellodextrin => Cellobiose + D-Glucose. Cellodextrin + (n-2) H2O <=> (n-2) D-Glucose + Cellobiose (R02887, EC 3.2.1.21). Catalysed by beta-glucosidase: BWZ20_07965, BWZ20_14375, BWZ20_14380.
- Starch => D-Glucose. Starch + H2O <=> D-Glucose + Starch (R01790, EC 3.2.1.3). Catalysed by glucan 1,4-alpha-glucosidase: BWZ20_06880.
- Starch <=> Dextrin + Maltose (R02112, EC 3.2.1.1). Catalysed by alpha-amylase: BWZ20_06885.
- Maltose => D-Glucose. Maltose + H2O <=> 2 D-Glucose (R00028, EC 3.2.1.20). Catalysed by alpha-glucosidase: BWZ20_01155.
- Maltose => D-Glucose + beta-D-Glucose 1-phosphate. Maltose + Orthophosphate <=> D-Glucose + beta-D-Glucose 1-phosphate (R01555, EC 2.4.1.8). Catalysed by maltose phosphorylase: BWZ20_06915.
- Maltose => alpha-Maltose 1-phosphate. ATP + Maltose <=> ADP + alpha-Maltose 1-phosphate (R09945, EC 2.7.1.175). Catalysed by maltokinase: BWZ20_01145.
- Dextrin => D-Glucose. Dextrin + H2O <=> D-Glucose + Dextrin (R01791, EC 3.2.1.3). Catalysed by glucan 1,4-alpha-glucosidase: BWZ20_06880.
- Maltodextrin => Maltose. Maltodextrin + H2O <=> Maltose (R11262, EC 3.2.1.1). Catalysed by alpha-amylase: BWZ20_06885.
- Sucrose => D-Glucose + D-Fructose. Sucrose + H2O <=> D-Fructose + D-Glucose (R00801, EC 3.2.1.20). Catalysed by alpha-glucosidase: BWZ20_01155.
- 1,3-beta-D-Glucan => D-Glucose. 1,3-beta-D-Glucan + H2O <=> D-Glucose + 1,3-beta-D-Glucan (R00308, EC 3.2.1.58). Catalysed by glucan 1,3-beta-glucosidase: BWZ20_11065.
- beta-D-Glucoside => D-Glucose. beta-D-Glucoside + H2O <=> D-Glucose + ROH (R03527, EC 3.2.1.21). Catalysed by beta-glucosidase: BWZ20_07965, BWZ20_14375, BWZ20_14380.

Modules complete in this genome:
- Glycogen biosynthesis, glucose-1P => glycogen/starch (M00854)
